Path2Models BMID000000140946: Valine, leucine and isoleucine biosynthesis
Organism: Spirochaeta smaragdinae (strain DSM 11293 / JCM 15392 / SEBR 4228)
25 reactions and 29 genes.
The model assigns no subsystems; reactions are grouped by the KEGG pathway of their KEGG reaction, so a group may be only a fragment of its pathway. Arrows are two-way because the pipeline did not curate directions.

1. R03898, EC 4.2.1.35
   H2O + citraconate(2-) <=> D-erythro-3-methylmalate(2-)  (intracellular)
   Genes: Spirs_1610 or Spirs_1611

2. (2R,3S)-3-methylmalate:NAD+ oxidoreductase, EC 1.1.1.85, 1.1.1.n5
   NADH(2-) + CO(2) + 2-oxobutanoate <=> D-erythro-3-methylmalate(2-) + NAD(+)  (intracellular)
   Genes: Spirs_1612 or Spirs_3280

3. 3-Isopropylmalate:NAD+ oxidoreductase, EC 1.1.1.85
   H(+) + NADH(2-) + (2S)-2-isopropyl-3-oxosuccinate(2-) <=> NAD(+) + (2R,3S)-3-isopropylmalate(2-)  (intracellular)
   Genes: Spirs_1612 or Spirs_3280 or MetaCyc_GI0C_1635_MONOMER or MetaCyc_GI0C_3331_MONOMER

4. 3-Isopropylmalate hydro-lyase, EC 4.2.1.33
   (2R,3S)-3-isopropylmalate(2-) <=> 2-isopropylmaleate(2-) + H2O  (intracellular)
   Genes: Spirs_1610 or Spirs_1611 or MetaCyc_GI0C_1633_MONOMER or MetaCyc_GI0C_1634_MONOMER

5. 2-Isopropylmalate hydro-lyase, EC 4.2.1.33
   (2S)-2-isopropylmalate(2-) <=> 2-isopropylmaleate(2-) + H2O  (intracellular)
   Genes: Spirs_1610 or Spirs_1611 or MetaCyc_GI0C_1633_MONOMER or MetaCyc_GI0C_1634_MONOMER

6. L-leucine:NAD+ oxidoreductase (deaminating), EC 1.4.1.9
   H(+) + NADH(2-) + NH4(+) + 4-methyl-2-oxopentanoate <=> L-leucine zwitterion + H2O + NAD(+)  (intracellular)
   Genes: Spirs_3734

7. L-Leucine:2-oxoglutarate aminotransferase, EC 2.6.1.42, 2.6.1.6, 2.6.1.67
   4-methyl-2-oxopentanoate + L-glutamate <=> L-leucine zwitterion + 2-oxoglutarate  (intracellular)
   Genes: Spirs_3734 or MetaCyc_GI0C_3787_MONOMER

8. L-Valine:2-oxoglutarate aminotransferase, EC 2.6.1.42, 2.6.1.6
   3-methyl-2-oxobutanoate + L-glutamate <=> L-valine zwitterion + 2-oxoglutarate  (intracellular)
   Genes: Spirs_3734 or MetaCyc_GI0C_3787_MONOMER

9. L-Isoleucine:2-oxoglutarate aminotransferase, EC 2.6.1.42, 2.6.1.67
   2-oxoglutarate + L-isoleucine zwitterion <=> (S)-3-methyl-2-oxovalerate + L-glutamate  (intracellular)
   Genes: Spirs_3734 or MetaCyc_GI0C_3787_MONOMER

10. (R)-2,3-Dihydroxy-3-methylpentanoate hydro-lyase, EC 4.2.1.9
   H2O + (S)-3-methyl-2-oxovalerate <=> (2R,3R)-2,3-dihydroxy-3-methylpentanoate  (intracellular)
   Genes: Spirs_1607 or MetaCyc_GI0C_1630_MONOMER

11. (R)-2,3-Dihydroxy-3-methylpentanoate:NADP+ oxidoreductase (isomerizing), EC 1.1.1.86
   H(+) + (R)-3-hydroxy-3-methyl-2-oxopentanoate + NADPH <=> (2R,3R)-2,3-dihydroxy-3-methylpentanoate + NADP(+)  (intracellular)
   Genes: Spirs_0830 or Spirs_1606

12. (R)-2,3-Dihydroxy-3-methylbutanoate:NADP+ oxidoreductase (isomerizing), EC 1.1.1.86
   H(+) + 3-hydroxy-3-methyl-2-oxobutanoate + NADPH <=> NADP(+) + 2,3-dihydroxy-3-methylbutanoate  (intracellular)
   Genes: Spirs_0830 or Spirs_1606

13. 2,3-Dihydroxy-3-methylbutanoate hydro-lyase, EC 4.2.1.9
   2,3-dihydroxy-3-methylbutanoate <=> H2O + 3-methyl-2-oxobutanoate  (intracellular)
   Genes: Spirs_1607 or MetaCyc_GI0C_1630_MONOMER

14. acetyl-CoA:3-methyl-2-oxobutanoate C-acetyltransferase (thioester-hydrolysing, carboxymethyl-forming), EC 2.3.3.13, 4.1.3.12
   H2O + acetyl-CoA(4-) + 3-methyl-2-oxobutanoate <=> H(+) + CoA + (2S)-2-isopropylmalate(2-)  (intracellular)
   Genes: Spirs_1608 or Spirs_1609 or MetaCyc_GI0C_1632_MONOMER

15. L-Valine:pyruvate aminotransferase, EC 2.6.1.66
   3-methyl-2-oxobutanoate + L-alanine zwitterion <=> L-valine zwitterion + pyruvate  (intracellular)
   Genes: Spirs_3734 or MetaCyc_GI0C_3966_MONOMER

16. pyruvate:2-oxobutanoate acetaldehydetransferase (decarboxylating), EC 2.2.1.6, 4.1.3.18
   H(+) + 2-oxobutanoate + pyruvate <=> (S)-2-hydroxy-2-ethyl-3-oxobutanoate + CO(2)  (intracellular)
   Genes: Spirs_1604 or Spirs_1605 or Spirs_2752 or MetaCyc_GI0C_1628_MONOMER or MetaCyc_GI0C_2793_MONOMER or MetaCyc_GI0C_1627_MONOMER or MetaCyc_GI0C_2794_MONOMER

17. (S)-2-Aceto-2-hydroxybutanoate:NADP+ oxidoreductase (isomerizing), EC 1.1.1.86, 5.4.99.3
   (S)-2-hydroxy-2-ethyl-3-oxobutanoate <=> (R)-3-hydroxy-3-methyl-2-oxopentanoate  (intracellular)
   Genes: Spirs_0830 or Spirs_1606

18. pyruvate:pyruvate acetaldehydetransferase (decarboxylating), EC 2.2.1.6, 4.1.3.18
   H(+) + 2 pyruvate <=> CO(2) + 2-acetyllactate  (intracellular)
   Genes: Spirs_1604 or Spirs_1605 or Spirs_2752 or MetaCyc_GI0C_1628_MONOMER or MetaCyc_GI0C_2793_MONOMER or MetaCyc_GI0C_1627_MONOMER or MetaCyc_GI0C_2794_MONOMER

19. 2-Acetolactate methylmutase, EC 1.1.1.86, 5.4.99.3
   3-hydroxy-3-methyl-2-oxobutanoate <=> 2-acetyllactate  (intracellular)
   Genes: Spirs_0830 or Spirs_1606

20. R01652, EC 1.1.1.85
   H(+) + (2S)-2-isopropyl-3-oxosuccinate(2-) <=> CO(2) + 4-methyl-2-oxopentanoate  (intracellular)
   Genes: Spirs_1612 or Spirs_3280

21. R07399, EC 2.3.1.182
   H2O + acetyl-CoA(4-) + pyruvate <=> H(+) + CoA + D-citramalate(2-)  (intracellular)
   Genes: MetaCyc_GI0C_1631_MONOMER

22. (R)-2-Methylmalate hydro-lyase, EC 4.2.1.35
   H2O + citraconate(2-) <=> D-citramalate(2-)  (intracellular)
   Genes: Spirs_1610 or Spirs_1611 or MetaCyc_GI0C_1633_MONOMER

23. L-Valine:NAD+ oxidoreductase(deaminating), EC 1.4.1.23, 1.4.1.9
   H(+) + NADH(2-) + NH4(+) + 3-methyl-2-oxobutanoate <=> L-valine zwitterion + H2O + NAD(+)  (intracellular)
   Genes: Spirs_3734

24. L-Isoleucine:NAD+ oxidoreductase(deaminating), EC 1.4.1.9
   H2O + L-isoleucine zwitterion + NAD(+) <=> H(+) + NADH(2-) + NH4(+) + (S)-3-methyl-2-oxovalerate  (intracellular)
   Genes: Spirs_3734

25. L-threonine ammonia-lyase (2-oxobutanoate-forming), EC 4.3.1.19
   NH4(+) + 2-oxobutanoate <=> L-threonine zwitterion  (intracellular)
   Genes: Spirs_0480 or Spirs_0571 or MetaCyc_GI0C_579_MONOMER

Genes: Spirs_0480, Spirs_0571, MetaCyc_GI0C_579_MONOMER, Spirs_3734, MetaCyc_GI0C_3787_MONOMER, Spirs_1610, Spirs_1611, Spirs_1612, Spirs_3280, Spirs_0830, Spirs_1606, MetaCyc_GI0C_1633_MONOMER, MetaCyc_GI0C_1634_MONOMER, MetaCyc_GI0C_1635_MONOMER, MetaCyc_GI0C_3331_MONOMER, Spirs_1608, Spirs_1609, MetaCyc_GI0C_1632_MONOMER, Spirs_1607, MetaCyc_GI0C_1630_MONOMER, Spirs_1604, Spirs_1605, Spirs_2752, MetaCyc_GI0C_1628_MONOMER, MetaCyc_GI0C_2793_MONOMER, MetaCyc_GI0C_1627_MONOMER, MetaCyc_GI0C_2794_MONOMER, MetaCyc_GI0C_3966_MONOMER, MetaCyc_GI0C_1631_MONOMER